A KEGG organism pathway
Organism: Citrobacter pasteurii (Prokaryotes > Bacteria > Enterobacteria > Citrobacter) (part 6 of 10)
The steps and any description are KEGG's general ones. This genome's genes are matched to them by orthology.

[Reaction sequence 84 (genes listed for only part of it)]
3) New starting compound: L-Tyrosine <=> Iminoglycine. L-Tyrosine + S-Adenosyl-L-methionine + Reduced acceptor <=> Iminoglycine + 4-Cresol + 5'-Deoxyadenosine + L-Methionine + Acceptor (R10246, EC 4.1.99.19). Catalysed by 2-iminoacetate synthase: CUC49_20590.
4) 1-Deoxy-D-xylulose 5-phosphate + Iminoglycine + Thiocarboxy-[sulfur-carrier protein] <=> 2-[(2R,5Z)-2-Carboxy-4-methylthiazol-5(2H)-ylidene]ethyl phosphate. 1-Deoxy-D-xylulose 5-phosphate + Iminoglycine + Thiocarboxy-[sulfur-carrier protein] <=> 2-[(2R,5Z)-2-Carboxy-4-methylthiazol-5(2H)-ylidene]ethyl phosphate + Sulfur-carrier protein + 2 H2O (R10247, EC 2.8.1.10). Catalysed by thiazole synthase: CUC49_20595.
5) 2-[(2R,5Z)-2-Carboxy-4-methylthiazol-5(2H)-ylidene]ethyl phosphate <=> 2-(2-Carboxy-4-methylthiazol-5-yl)ethyl phosphate. Reaction R09977. No gene is listed for this step.
6) New starting compound: Aminoimidazole ribotide <=> 4-Amino-2-methyl-5-(phosphooxymethyl)pyrimidine. Aminoimidazole ribotide + S-Adenosyl-L-methionine <=> 4-Amino-2-methyl-5-(phosphooxymethyl)pyrimidine + 5'-Deoxyadenosine + L-Methionine + Formate + CO (R03472, EC 4.1.99.17). Catalysed by phosphomethylpyrimidine synthase: CUC49_20615.
7) 4-Amino-2-methyl-5-(phosphooxymethyl)pyrimidine <=> 4-Amino-5-hydroxymethyl-2-methylpyrimidine diphosphate. Reaction R04509 (thiD), as in step 3 of reaction sequence 61.
8) 4-Amino-5-hydroxymethyl-2-methylpyrimidine diphosphate + 2-(2-Carboxy-4-methylthiazol-5-yl)ethyl phosphate <=> Thiamin monophosphate. 4-Amino-5-hydroxymethyl-2-methylpyrimidine diphosphate + 2-(2-Carboxy-4-methylthiazol-5-yl)ethyl phosphate <=> Thiamin monophosphate + Diphosphate + CO2 (R10712, EC 2.5.1.3). Catalysed by thiamine-phosphate pyrophosphorylase: CUC49_20610.
9) Thiamin monophosphate <=> Thiamin diphosphate. Reaction R00617. No gene is listed for this step.

[Reaction sequence 85 (genes listed for only part of it)]
1) Uroporphyrinogen III <=> Precorrin 2. Reaction R03194 (cobA, CUC49_19615), as in step 6 of reaction sequence 23.
2) Precorrin 2 <=> Precorrin 3A. S-Adenosyl-L-methionine + Precorrin 2 <=> S-Adenosyl-L-homocysteine + Precorrin 3A + H+ (R03948, EC 2.1.1.130). Catalysed by precorrin-2/cobalt-factor-2 C20-methyltransferase: CUC49_05505.
3) Precorrin 3A <=> Precorrin 3B. Reaction R05217. No gene is listed for this step.
4) Precorrin 3B <=> Precorrin 4. S-Adenosyl-L-methionine + Precorrin 3B <=> S-Adenosyl-L-homocysteine + Precorrin 4 (R05180, EC 2.1.1.131). Catalysed by precorrin-3B C17-methyltransferase / cobalt-factor III methyltransferase: cobJ.
5) Precorrin 4 <=> Precorrin 5. S-Adenosyl-L-methionine + Precorrin 4 <=> S-Adenosyl-L-homocysteine + Precorrin 5 (R05181, EC 2.1.1.133). Catalysed by precorrin-4/cobalt-precorrin-4 C11-methyltransferase: cbiF.
6) Precorrin 5 <=> Precorrin 6X. Reaction R05219. No gene is listed for this step.
7) Precorrin 6X <=> Precorrin 6Y. Precorrin 6Y + NADP+ <=> Precorrin 6X + NADPH + H+ (R05150, EC 1.3.1.54). Catalysed by precorrin-6A/cobalt-precorrin-6A reductase: CUC49_05495.
8) Precorrin 6Y <=> Precorrin 8X. Reaction R05149. No gene is listed for this step.
9) Precorrin 8X <=> Hydrogenobyrinate (R05177, EC 5.4.99.61). Catalysed by precorrin-8X/cobalt-precorrin-8 methylmutase: CUC49_05460.
10) Hydrogenobyrinate <=> Hydrogenobyrinate a,c diamide. Hydrogenobyrinate + 2 L-Glutamine + 2 ATP + 2 H2O <=> Hydrogenobyrinate a,c diamide + 2 Orthophosphate + 2 L-Glutamate + 2 ADP (R05224, EC 6.3.5.9). Catalysed by cobyrinic acid a,c-diamide synthase: CUC49_05450.
11) Hydrogenobyrinate a,c diamide <=> Cob(II)yrinate a,c diamide. Reaction R05227. No gene is listed for this step.

[Reaction sequence 86 (genes listed for only part of it)]
1) AMP <=> IMP. Reaction R00181. No gene is listed for this step.
2) IMP <=> Inosine. IMP + H2O <=> Inosine + Orthophosphate (R01126, EC 3.1.3.5, 3.1.3.-). Catalysed by 5'-nucleotidase: CUC49_03115; 5'/3'-nucleotidase: CUC49_14190; 5'-nucleotidase / UDP-sugar diphosphatase: ushA (CUC49_02220); GMP/IMP 5'-nucleotidase: CUC49_17535.
3) From the substrate of step 1: AMP <=> Adenosine. AMP + H2O <=> Adenosine + Orthophosphate (R00183, EC 3.1.3.5). Catalysed by 5'-nucleotidase: CUC49_03115; 5'/3'-nucleotidase: CUC49_14190; 5'-nucleotidase / UDP-sugar diphosphatase: ushA.
4) Adenosine <=> Inosine. Adenosine + H2O <=> Inosine + Ammonia (R01560, EC 3.5.4.4). Catalysed by adenosine deaminase: CUC49_07360; purine-nucleoside/S-methyl-5'-thioadenosine phosphorylase / adenosine deaminase: CUC49_13395.
5) Inosine <=> Hypoxanthine. Inosine + Orthophosphate <=> Hypoxanthine + alpha-D-Ribose 1-phosphate (R01863, EC 2.4.2.1). Catalysed by purine-nucleoside phosphorylase: CUC49_12405, CUC49_16845; purine-nucleoside phosphorylase: deoD (CUC49_22840); purine-nucleoside/S-methyl-5'-thioadenosine phosphorylase / adenosine deaminase: CUC49_13395; purine/pyrimidine-nucleoside phosphorylase: CUC49_01660.
6) Hypoxanthine <=> Xanthine. Reaction R01768 or R01769. No gene is listed for this step.
7) Xanthine <=> Urate. Reaction R02103 or R02107. No gene is listed for this step.

[Reaction sequence 87 (genes listed for only part of it)]
1) L-Glutamate <=> 4-Aminobutanoate. Reaction R00261. No gene is listed for this step.
2) 4-Aminobutanoate <=> Succinate semialdehyde. 4-Aminobutanoate + 2-Oxoglutarate <=> Succinate semialdehyde + L-Glutamate (R01648, EC 2.6.1.19). Catalysed by 4-aminobutyrate aminotransferase: CUC49_06865; 4-aminobutyrate aminotransferase / (S)-3-amino-2-methylpropionate transaminase / 5-aminovalerate transaminase: CUC49_13735.
3) Succinate semialdehyde <=> Succinate. Succinate semialdehyde + NAD+ + H2O <=> Succinate + NADH + H+ (R00713, EC 1.2.1.16, 1.2.1.24). Catalysed by succinate-semialdehyde dehydrogenase / glutarate-semialdehyde dehydrogenase: gabD, CUC49_13730; succinate-semialdehyde dehydrogenase: CUC49_07780. Alternatively: Succinate semialdehyde + NADP+ + H2O <=> Succinate + NADPH + H+ (R00714, EC 1.2.1.16, 1.2.1.79). Catalysed by succinate-semialdehyde dehydrogenase / glutarate-semialdehyde dehydrogenase: gabD, CUC49_13730; succinate-semialdehyde dehydrogenase: CUC49_07780.

[Reaction sequence 88 (genes listed for only part of it)]
1) Tetrahydrofolate <=> 5,10-Methylenetetrahydrofolate. 5,10-Methylenetetrahydrofolate + Glycine + H2O <=> Tetrahydrofolate + L-Serine (R00945, EC 2.1.2.1). Catalysed by glycine hydroxymethyltransferase: CUC49_13160.
2) 5,10-Methylenetetrahydrofolate <=> 5,10-Methenyltetrahydrofolate. 5,10-Methylenetetrahydrofolate + NADP+ <=> 5,10-Methenyltetrahydrofolate + NADPH (R01220, EC 1.5.1.5). Catalysed by methylenetetrahydrofolate dehydrogenase (NADP+) / methenyltetrahydrofolate cyclohydrolase: CUC49_02400.
3) 5,10-Methenyltetrahydrofolate <=> 10-Formyltetrahydrofolate. 5,10-Methenyltetrahydrofolate + H2O <=> 10-Formyltetrahydrofolate + H+ (R01655, EC 3.5.4.9). Catalysed by methylenetetrahydrofolate dehydrogenase (NADP+) / methenyltetrahydrofolate cyclohydrolase: CUC49_02400.
4) 10-Formyltetrahydrofolate <=> Tetrahydrofolate. Reaction R00943. No gene is listed for this step.

[Reaction sequence 89 (genes listed for only part of it)]
1) Pyruvate <=> (R)-2-Methylmalate. Reaction R07399. No gene is listed for this step.
2) (R)-2-Methylmalate <=> 2-Methylmaleate. (R)-2-Methylmalate <=> 2-Methylmaleate + H2O (R03896, EC 4.2.1.35). Catalysed by 3-isopropylmalate/(R)-2-methylmalate dehydratase large subunit: leuC; 3-isopropylmalate/(R)-2-methylmalate dehydratase small subunit: leuD.
3) 2-Methylmaleate <=> D-erythro-3-Methylmalate. 2-Methylmaleate + H2O <=> D-erythro-3-Methylmalate (R03898, EC 4.2.1.35). Catalysed by 3-isopropylmalate/(R)-2-methylmalate dehydratase large subunit: leuC; 3-isopropylmalate/(R)-2-methylmalate dehydratase small subunit: leuD.
4) D-erythro-3-Methylmalate <=> 2-Oxobutanoate. 2-Oxobutanoate + CO2 + NADH + H+ <=> D-erythro-3-Methylmalate + NAD+ (R00994, EC 1.1.1.85). Catalysed by 3-isopropylmalate dehydrogenase: leuB.

[Reaction sequence 90 (genes listed for only part of it)]
1) L-Methionine <=> S-Adenosyl-L-methionine. Orthophosphate + Diphosphate + S-Adenosyl-L-methionine <=> ATP + L-Methionine + H2O (R00177, EC 2.5.1.6). Catalysed by S-adenosylmethionine synthetase: metK (CUC49_15105).
2) S-Adenosyl-L-methionine <=> S-Adenosyl-L-homocysteine. Reaction R10404. No gene is listed for this step.
3) S-Adenosyl-L-homocysteine <=> S-Ribosyl-L-homocysteine. S-Adenosyl-L-homocysteine + H2O <=> S-Ribosyl-L-homocysteine + Adenine (R00194, EC 3.2.2.9). Catalysed by adenosylhomocysteine nucleosidase: CUC49_00780.
4) S-Ribosyl-L-homocysteine <=> L-Homocysteine. S-Ribosyl-L-homocysteine <=> (S)-4,5-Dihydroxypentane-2,3-dione + L-Homocysteine (R01291, EC 4.4.1.21). Catalysed by S-ribosylhomocysteine lyase: CUC49_13875.
5) L-Homocysteine <=> L-Cystathionine. Reaction R10305. No gene is listed for this step.
6) L-Cystathionine <=> L-Cysteine. Reaction R01001. No gene is listed for this step.

[Reaction sequence 91 (genes listed for only part of it)]
1) L-Arginine <=> Agmatine. L-Arginine <=> Agmatine + CO2 (R00566, EC 4.1.1.19). Catalysed by arginine decarboxylase: CUC49_21385; arginine decarboxylase: CUC49_15085.
2) Agmatine <=> Putrescine. Agmatine + H2O <=> Putrescine + Urea (R01157, EC 3.5.3.11). Catalysed by agmatinase: speB (CUC49_15080).
3) New starting compound: S-Adenosyl-L-methionine <=> S-Adenosylmethioninamine. Reaction R00178. No gene is listed for this step.
4) S-Adenosylmethioninamine + Putrescine <=> Spermidine. Reaction R01920. No gene is listed for this step.

[Reaction sequence 92 (genes listed for only part of it)]
1) GMP <=> Guanosine. GMP + H2O <=> Guanosine + Orthophosphate (R01227, EC 3.1.3.5, 3.1.3.-). Catalysed by 5'-nucleotidase: CUC49_03115; 5'/3'-nucleotidase: CUC49_14190; 5'-nucleotidase / UDP-sugar diphosphatase: ushA; GMP/IMP 5'-nucleotidase: CUC49_17535.
2) Guanosine <=> Guanine. Guanosine + Orthophosphate <=> Guanine + alpha-D-Ribose 1-phosphate (R02147, EC 2.4.2.1). Catalysed by purine-nucleoside phosphorylase: CUC49_12405, CUC49_16845; purine-nucleoside phosphorylase: deoD; purine-nucleoside/S-methyl-5'-thioadenosine phosphorylase / adenosine deaminase: CUC49_13395; purine/pyrimidine-nucleoside phosphorylase: CUC49_01660.
3) Guanine <=> Xanthine. Reaction R01676. No gene is listed for this step.
4) Xanthine <=> Urate. Reaction R02103 or R02107. No gene is listed for this step.

[Reaction sequence 93 (genes listed for only part of it)]
1) Sedoheptulose 7-phosphate <=> D-glycero-alpha-D-manno-Heptose 7-phosphate (R09769, EC 5.3.1.28). Catalysed by D-sedoheptulose 7-phosphate isomerase: gmhA.
2) D-glycero-alpha-D-manno-Heptose 7-phosphate <=> D-glycero-alpha-D-manno-Heptose 1,7-bisphosphate. Reaction R09770. No gene is listed for this step.
3) D-glycero-alpha-D-manno-Heptose 1,7-bisphosphate <=> D-glycero-alpha-D-manno-Heptose 1-phosphate. D-glycero-alpha-D-manno-Heptose 1,7-bisphosphate + H2O <=> D-glycero-alpha-D-manno-Heptose 1-phosphate + Orthophosphate (R09771, EC 3.1.3.83). Catalysed by D-glycero-D-manno-heptose 1,7-bisphosphate phosphatase: CUC49_00995.
4) D-glycero-alpha-D-manno-Heptose 1-phosphate <=> GDP-D-glycero-alpha-D-manno-heptose. Reaction R09772. No gene is listed for this step.

[Further reactions]
- 3-Oxopropanoate <=> 3-Hydroxypropanoate. 3-Hydroxypropanoate + NADP+ <=> 3-Oxopropanoate + NADPH + H+ (R09289, EC 1.1.1.-). Catalysed by 3-hydroxy acid dehydrogenase / malonic semialdehyde reductase: CUC49_07645.
- 3-Hydroxypropionyl-CoA <=> Propenoyl-CoA. 3-Hydroxypropionyl-CoA <=> Propenoyl-CoA + H2O (R03045, EC 4.2.1.17). Catalysed by 3-hydroxyacyl-CoA dehydrogenase / enoyl-CoA hydratase / 3-hydroxybutyryl-CoA epimerase: fadJ; 3-hydroxyacyl-CoA dehydrogenase / enoyl-CoA hydratase / 3-hydroxybutyryl-CoA epimerase / enoyl-CoA isomerase: fadB.
- Propenoyl-CoA <=> Propanoyl-CoA. Propanoyl-CoA + NADP+ <=> Propenoyl-CoA + NADPH + H+ (R00919, EC 1.3.1.-). Catalysed by acrylyl-CoA reductase (NADPH): CUC49_16925.
- (R)-Methylmalonyl-CoA <=> Succinyl-CoA (R00833, EC 5.4.99.2). Catalysed by methylmalonyl-CoA mutase: CUC49_14980.
- 2-Hydroxymuconate <=> gamma-Oxalocrotonate (R03966, EC 5.3.2.6). Catalysed by 4-oxalocrotonate tautomerase: CUC49_05580, CUC49_08045.
- 2-Hydroxy-5-methyl-cis,cis-muconate <=> 2-Oxo-5-methyl-cis-muconate (R05389, EC 5.3.2.6). Catalysed by 4-oxalocrotonate tautomerase: CUC49_05580, CUC49_08045.
- Propanal <=> Propanoyl-CoA. Propanal + NAD+ + CoA <=> Propanoyl-CoA + NADH + H+ (R09097, EC 1.2.1.87). Catalysed by propionaldehyde dehydrogenase: CUC49_05370.
- 3-Oxo-OPC8-CoA <=> OPC6-CoA. OPC6-CoA + Acetyl-CoA <=> CoA + 3-Oxo-OPC8-CoA (R07891, EC 2.3.1.16). Catalysed by acetyl-CoA acyltransferase: fadI, fadA.
- 3-Oxo-OPC6-CoA <=> OPC4-CoA. OPC4-CoA + Acetyl-CoA <=> CoA + 3-Oxo-OPC6-CoA (R07895, EC 2.3.1.16). Catalysed by acetyl-CoA acyltransferase: fadI, fadA.
- 3-Oxo-OPC4-CoA <=> (+)-7-Isojasmonic acid CoA. (+)-7-Isojasmonic acid CoA + Acetyl-CoA <=> CoA + 3-Oxo-OPC4-CoA (R07899, EC 2.3.1.16). Catalysed by acetyl-CoA acyltransferase: fadI, fadA.
- 5'-Methylthioadenosine <=> 5-Methylthio-D-ribose. 5'-Methylthioadenosine + H2O <=> Adenine + 5-Methylthio-D-ribose (R01401, EC 3.2.2.9). Catalysed by adenosylhomocysteine nucleosidase: CUC49_00780.
- 5'-Methylthioadenosine <=> S-Methyl-5-thio-D-ribose 1-phosphate. 5'-Methylthioadenosine + Orthophosphate <=> Adenine + S-Methyl-5-thio-D-ribose 1-phosphate (R01402, EC 2.4.2.28). Catalysed by purine-nucleoside/S-methyl-5'-thioadenosine phosphorylase / adenosine deaminase: CUC49_13395.
- 4-Methylthio-2-oxobutanoic acid <=> L-Methionine. 4-Methylthio-2-oxobutanoic acid + L-Glutamate <=> L-Methionine + 2-Oxoglutarate (R07396, EC 2.6.1.57). Catalysed by aromatic-amino-acid transaminase: CUC49_20990.
- trans-Anhydromevalonate 5-phosphate <=> Isopentenyl phosphate. trans-Anhydromevalonate 5-phosphate <=> Isopentenyl phosphate + CO2 (R12895, EC 4.1.1.126). Catalysed by flavin prenyltransferase: CUC49_12050, CUC49_14165.
- L-Lysine <=> D-Lysine (R00460, EC 5.1.1.10). Catalysed by amino-acid racemase: CUC49_14665; amino-acid racemase: CUC49_08305.
- 2-Oxoadipate <=> (R)-2-Hydroxyglutarate. 2-Oxoadipate + Oxygen <=> (R)-2-Hydroxyglutarate + CO2 (R13011, EC 1.13.11.93). Catalysed by 2-oxoadipate dioxygenase/decarboxylase: CUC49_08325.
- (R)-2-Hydroxyglutarate <=> 2-Oxoglutarate (R13036, EC 1.1.-.-). Catalysed by (R)-2-hydroxyglutarate dehydrogenase: CUC49_06635.
- Hydroxypyruvate <=> D-Glycerate. D-Glycerate + NAD+ <=> Hydroxypyruvate + NADH + H+ (R01388, EC 1.1.1.81). Catalysed by glyoxylate/hydroxypyruvate/2-ketogluconate reductase: CUC49_18340; glyoxylate/hydroxypyruvate reductase: CUC49_11020.
- D-Glycerate <=> 2-Phospho-D-glycerate. D-Glycerate + ATP <=> 2-Phospho-D-glycerate + ADP (R08572, EC 2.7.1.165). Catalysed by glycerate 2-kinase: CUC49_14355, CUC49_16240.
- 2-Phosphoglycolate <=> Glycolate. 2-Phosphoglycolate + H2O <=> Glycolate + Orthophosphate (R01334, EC 3.1.3.18). Catalysed by phosphoglycolate phosphatase: CUC49_17465.
- Hydroxypyruvate <=> D-Glycerate. D-Glycerate + NADP+ <=> Hydroxypyruvate + NADPH + H+ (R01392, EC 1.1.1.79, 1.1.1.81). Catalysed by glyoxylate/hydroxypyruvate/2-ketogluconate reductase: CUC49_18340; glyoxylate/hydroxypyruvate reductase: CUC49_11020.
- Uridine <=> alpha-D-Ribose 1-phosphate. Uridine + Orthophosphate <=> Uracil + alpha-D-Ribose 1-phosphate (R01876, EC 2.4.2.2, 2.4.2.3). Catalysed by uridine phosphorylase: CUC49_19735; purine/pyrimidine-nucleoside phosphorylase: CUC49_01660.
- D-Ribulose 1-phosphate <=> Glycerone phosphate. D-Ribulose 1-phosphate <=> Glycerone phosphate + Glycolaldehyde (R12696, EC 4.1.2.17). Catalysed by L-fuculose-phosphate aldolase: fucA (CUC49_14425).
- Xylitol <=> D-Xylulose. Xylitol + NAD+ <=> D-Xylulose + NADH + H+ (R01896, EC 1.1.1.14). Catalysed by L-iditol 2-dehydrogenase: CUC49_06180.
- D-Xylulose <=> D-Xylulose 5-phosphate. ATP + D-Xylulose <=> ADP + D-Xylulose 5-phosphate (R01639, EC 2.7.1.17). Catalysed by xylulokinase: CUC49_18390.
- 5-Carboxy-2-pentenoyl-CoA <=> (3S)-3-Hydroxyadipyl-CoA. 5-Carboxy-2-pentenoyl-CoA + H2O <=> (3S)-3-Hydroxyadipyl-CoA (R06942, EC 4.2.1.17). Catalysed by 3-hydroxyacyl-CoA dehydrogenase / enoyl-CoA hydratase / 3-hydroxybutyryl-CoA epimerase: fadJ; 3-hydroxyacyl-CoA dehydrogenase / enoyl-CoA hydratase / 3-hydroxybutyryl-CoA epimerase / enoyl-CoA isomerase: fadB.
- (3S)-3-Hydroxyadipyl-CoA <=> 3-Oxoadipyl-CoA. (3S)-3-Hydroxyadipyl-CoA + NAD+ <=> 3-Oxoadipyl-CoA + NADH + H+ (R06941, EC 1.1.1.157, 1.1.1.35). Catalysed by 3-hydroxybutyryl-CoA dehydrogenase: CUC49_07920; 3-hydroxyacyl-CoA dehydrogenase / enoyl-CoA hydratase / 3-hydroxybutyryl-CoA epimerase: fadJ; 3-hydroxyacyl-CoA dehydrogenase / enoyl-CoA hydratase / 3-hydroxybutyryl-CoA epimerase / enoyl-CoA isomerase: fadB.
- 3-Oxoadipyl-CoA <=> Succinyl-CoA. Succinyl-CoA + Acetyl-CoA <=> CoA + 3-Oxoadipyl-CoA (R00829, EC 2.3.1.16). Catalysed by acetyl-CoA acyltransferase: fadI, fadA.
- Coproporphyrin III <=> Fe-coproporphyrin III. Fe-coproporphyrin III + 2 H+ <=> Coproporphyrin III + Fe2+ (R11329, EC 4.99.1.9). Catalysed by protoporphyrin/coproporphyrin ferrochelatase: CUC49_02195.
- L-Leucine <=> 4-Methyl-2-oxopentanoate. L-Leucine + 2-Oxoglutarate <=> 4-Methyl-2-oxopentanoate + L-Glutamate (R01090, EC 2.6.1.42). Catalysed by branched-chain amino acid aminotransferase: CUC49_19465.
- Oxaloacetate <=> L-Aspartate. L-Aspartate + 2-Oxoglutarate <=> Oxaloacetate + L-Glutamate (R00355, EC 2.6.1.1). Catalysed by aspartate aminotransferase: CUC49_04375.
- Pyruvate <=> L-Alanine. L-Alanine + 2-Oxoglutarate <=> Pyruvate + L-Glutamate (R00258, EC 2.6.1.2). Catalysed by alanine-synthesizing transaminase: CUC49_11945.
- N-Acetyl-L-citrulline <=> L-Citrulline. N-Acetyl-L-citrulline + H2O <=> Acetate + L-Citrulline (R09107, EC 3.5.1.16). Catalysed by acetylornithine deacetylase: CUC49_20405.
- Anthraniloyl-CoA <=> 2-Methylquinolin-4-ol. Anthraniloyl-CoA + 2 Malonyl-CoA <=> 2-Methylquinolin-4-ol + 3 CO2 + 3 CoA (R12049, EC 2.3.1.-). Catalysed by acyl carrier protein: CUC49_10700, CUC49_17910, CUC49_17915.
- Indoleglycerol phosphate <=> Indole. Indoleglycerol phosphate <=> Indole + D-Glyceraldehyde 3-phosphate (R02340, EC 4.2.1.20). Catalysed by tryptophan synthase alpha chain: CUC49_08920; tryptophan synthase beta chain: trpB.
- Acetate <=> Acetyl-CoA. ATP + Acetate + CoA <=> AMP + Diphosphate + Acetyl-CoA (R00235, EC 6.2.1.1). Catalysed by acetyl-CoA synthetase: acs (CUC49_21085).
- CO2 <=> Formate. CO2 + Hydrogen <=> Formate (R12754, EC 1.17.98.5). Catalysed by formate dehydrogenase (hydrogenase) / hydrogen-dependent carbon dioxide reductase: CUC49_06030, CUC49_21130.
- 5,10-Methylenetetrahydrofolate <=> 5-Methyltetrahydrofolate. 5-Methyltetrahydrofolate + NAD+ <=> 5,10-Methylenetetrahydrofolate + NADH + H+ (R07168, EC 1.5.1.54). Catalysed by methylenetetrahydrofolate reductase (NADH): metF (CUC49_20370).
- Thiamin monophosphate <=> Thiamine. Thiamin monophosphate + H2O <=> Thiamine + Orthophosphate (R02135, EC 3.1.3.1, 3.1.3.100). Catalysed by alkaline phosphatase: CUC49_01625; ribosome biogenesis GTPase / thiamine phosphate phosphatase: CUC49_21655.
- Uracil <=> 5,6-Dihydrouracil. 5,6-Dihydrouracil + NAD+ <=> Uracil + NADH + H+ (R00977, EC 1.3.1.1). Catalysed by dihydropyrimidine dehydrogenase (NAD+) subunit PreT: CUC49_11225; dihydropyrimidine dehydrogenase (NAD+) subunit PreA: CUC49_11230.
- Thymine <=> (R)-5,6-Dihydrothymine. (R)-5,6-Dihydrothymine + NAD+ <=> Thymine + NADH + H+ (R11026, EC 1.3.1.1). Catalysed by dihydropyrimidine dehydrogenase (NAD+) subunit PreT: CUC49_11225; dihydropyrimidine dehydrogenase (NAD+) subunit PreA: CUC49_11230.
- L-Threonine <=> 2-Oxobutanoate. L-Threonine <=> 2-Oxobutanoate + Ammonia (R00996, EC 4.3.1.19). Catalysed by threonine dehydratase: CUC49_16195, ilvA (CUC49_19475).
- 7,8-Dihydroneopterin 3'-triphosphate <=> 6-Pyruvoyltetrahydropterin. 7,8-Dihydroneopterin 3'-triphosphate <=> 6-Pyruvoyltetrahydropterin + Triphosphate (R04286, EC 4.2.3.12). Catalysed by 6-pyruvoyltetrahydropterin/6-carboxytetrahydropterin synthase: queD.
- N-Acetyl-D-mannosamine <=> N-Acetyl-D-mannosamine 6-phosphate. ATP + N-Acetyl-D-mannosamine <=> ADP + N-Acetyl-D-mannosamine 6-phosphate (R02705, EC 2.7.1.60). Catalysed by N-acylmannosamine kinase: CUC49_16745.
- Ammonia <=> L-Glutamine. ATP + L-Glutamate + Ammonia <=> ADP + Orthophosphate + L-Glutamine (R00253, EC 6.3.1.2). Catalysed by glutamine synthetase: glnA (CUC49_19930).
- (2R)-3-Sulfolactate <=> 3-Sulfopyruvate. (2R)-3-Sulfolactate + NAD+ <=> 3-Sulfopyruvate + NADH + H+ (R07136, EC 1.1.1.37). Catalysed by malate dehydrogenase: CUC49_16820.
- O-Phospho-L-homoserine <=> L-Threonine. O-Phospho-L-homoserine + H2O <=> L-Threonine + Orthophosphate (R01466, EC 4.2.3.1). Catalysed by threonine synthase: CUC49_00020.
- Reduced FMN <=> FMN. Reduced FMN + NAD+ <=> FMN + NADH + H+ (R05705, EC 1.5.1.41). Catalysed by NAD(P)H-flavin reductase: CUC49_19790.
- Acetoacetate <=> (R)-3-Hydroxybutanoate. (R)-3-Hydroxybutanoate + NAD+ <=> Acetoacetate + NADH + H+ (R01361, EC 1.1.1.30). Catalysed by 3-hydroxybutyrate dehydrogenase: CUC49_07930.
- 1-Dephospho-KDO2-lipid A <=> 1-PEtN-KDO2-lipid A. Phosphatidylethanolamine + 1-Dephospho-KDO2-lipid A <=> Diacylglycerol + 1-PEtN-KDO2-lipid A (R12202, EC 2.7.8.43). Catalysed by lipid A ethanolaminephosphotransferase: CUC49_21370.
- L-Serine <=> Pyruvate. L-Serine <=> Pyruvate + Ammonia (R00220, EC 4.3.1.17, 4.3.1.19). Catalysed by L-serine dehydratase: CUC49_09525, CUC49_14410, CUC49_16170; threonine dehydratase: CUC49_16195, ilvA.
- 8-Amino-7-(carboxyamino)nonanoate <=> Dethiobiotin. 8-Amino-7-(carboxyamino)nonanoate + ATP <=> Dethiobiotin + ADP + Orthophosphate (R12934, EC 6.3.3.3). Catalysed by dethiobiotin synthetase: bioD, CUC49_07560.
- Decaprenol phosphate + UDP-N-acetyl-D-glucosamine <=> GlcNAc-pyrophosphoryldecaprenol. UDP-N-acetyl-D-glucosamine + Decaprenol phosphate <=> UMP + GlcNAc-pyrophosphoryldecaprenol (R12075, EC 2.7.8.35). Catalysed by UDP-GlcNAc:undecaprenyl-phosphate/decaprenyl-phosphate GlcNAc-1-phosphate transferase: CUC49_19525.
- S-Adenosyl-L-methionine <=> S-Adenosyl-L-homocysteine. S-Adenosyl-L-methionine + DNA cytosine <=> S-Adenosyl-L-homocysteine + 5-Methylcytosine in DNA (R04858, EC 2.1.1.37). Catalysed by DNA (cytosine-5)-methyltransferase 1: CUC49_10485, CUC49_15280.
- 1D-myo-Inositol 3-phosphate <=> myo-Inositol. 1D-myo-Inositol 3-phosphate + H2O <=> myo-Inositol + Orthophosphate (R01187, EC 3.1.3.25). Catalysed by myo-inositol-1(or 4)-monophosphatase: CUC49_13055.
- Glycerone <=> Glycerone phosphate. ATP + Glycerone <=> ADP + Glycerone phosphate (R01011, EC 2.7.1.29). Catalysed by glycerone kinase: dhaK (CUC49_16000).
- 6-Phospho-D-gluconate <=> 2-Dehydro-3-deoxy-6-phospho-D-gluconate. 6-Phospho-D-gluconate <=> 2-Dehydro-3-deoxy-6-phospho-D-gluconate + H2O (R02036, EC 4.2.1.12). Catalysed by phosphogluconate dehydratase: edd (CUC49_09780).
- (S)-Malate <=> Pyruvate + CO2. (S)-Malate + NADP+ <=> Pyruvate + CO2 + NADPH + H+ (R00216, EC 1.1.1.40). Catalysed by malate dehydrogenase (oxaloacetate-decarboxylating)(NADP+): CUC49_12630.
- sn-Glycerol 3-phosphate <=> 1-Acyl-sn-glycerol 3-phosphate. sn-Glycerol 3-phosphate + Acyl-CoA <=> 1-Acyl-sn-glycerol 3-phosphate + CoA (R00851, EC 2.3.1.15). Catalysed by glycerol-3-phosphate O-acyltransferase: CUC49_20930.
- 1-Acyl-sn-glycerol 3-phosphate <=> Phosphatidate. Phosphatidate + CoA <=> 1-Acyl-sn-glycerol 3-phosphate + Acyl-CoA (R02241, EC 2.3.1.51). Catalysed by 1-acyl-sn-glycerol-3-phosphate acyltransferase: CUC49_15635.
- (S)-1-Pyrroline-5-carboxylate <=> L-Proline. L-Proline + NAD+ <=> (S)-1-Pyrroline-5-carboxylate + NADH + H+ (R01248, EC 1.5.1.2). Catalysed by pyrroline-5-carboxylate reductase: CUC49_01640.
- 1,6-Anhydro-N-acetyl-beta-muramate <=> N-Acetylmuramic acid 6-phosphate. ATP + 1,6-Anhydro-N-acetyl-beta-muramate + H2O <=> ADP + N-Acetylmuramic acid 6-phosphate (R12755, EC 2.7.1.170). Catalysed by anhydro-N-acetylmuramic acid kinase: CUC49_07265.
- Prephenate <=> L-Arogenate. Oxaloacetate + L-Arogenate <=> L-Aspartate + Prephenate (R01731, EC 2.6.1.57). Catalysed by aromatic-amino-acid transaminase: CUC49_20990.
- alpha-D-Glucose 6-phosphate <=> D-Glucose 1-phosphate. D-Glucose 1-phosphate <=> alpha-D-Glucose 6-phosphate (R00959, EC 5.4.2.2). Catalysed by phosphoglucomutase: CUC49_03200.
- Pectin <=> Pectate. Pectin + n H2O <=> n Methanol + Pectate (R02362, EC 3.1.1.11). Catalysed by pectinesterase: CUC49_03625.
- L-Ornithine <=> D-Ornithine (R00672, EC 5.1.1.10). Catalysed by amino-acid racemase: CUC49_14665; amino-acid racemase: CUC49_08305.
- L-Arogenate <=> L-Phenylalanine. L-Arogenate <=> L-Phenylalanine + H2O + CO2 (R00691, EC 4.2.1.51). Catalysed by chorismate mutase / prephenate dehydratase: CUC49_13420.
- N-Acetyl-D-glucosamine <=> N-Acetyl-D-glucosamine 6-phosphate. ATP + N-Acetyl-D-glucosamine <=> ADP + N-Acetyl-D-glucosamine 6-phosphate (R01201, EC 2.7.1.59). Catalysed by N-acetylglucosamine kinase: CUC49_05870.
- Betaine aldehyde <=> Betaine. Betaine aldehyde + NAD+ + H2O <=> Betaine + NADH + 2 H+ (R02565, EC 1.2.1.8). Catalysed by betaine-aldehyde dehydrogenase: CUC49_06840.
- Betaine aldehyde <=> Betaine. Betaine aldehyde + NADP+ + H2O <=> Betaine + NADPH + 2 H+ (R02566, EC 1.2.1.8). Catalysed by betaine-aldehyde dehydrogenase: CUC49_06840.
- Hexadecanoic acid <=> Palmitoyl-CoA. ATP + Hexadecanoic acid + CoA <=> AMP + Palmitoyl-CoA + Diphosphate (R01280, EC 6.2.1.3). Catalysed by long-chain-fatty-acid---CoA ligase: CUC49_09480.
- Ubiquinone + NADH + H+ => Ubiquinol + NAD+. Ubiquinone + NADH + H+ + 4 H+ <=> Ubiquinol + NAD+ + 4 H+ (R11945, EC 7.1.1.2). Catalysed by NADH-quinone oxidoreductase subunit A: nuoA (CUC49_11935); NADH-quinone oxidoreductase subunit B: CUC49_11930; NADH-quinone oxidoreductase subunit E: CUC49_11920; NADH-quinone oxidoreductase subunit F: CUC49_11915; NADH-quinone oxidoreductase subunit G: CUC49_11910; NADH-quinone oxidoreductase subunit H: CUC49_11905; NADH-quinone oxidoreductase subunit I: CUC49_11900; NADH-quinone oxidoreductase subunit J: CUC49_11895; NADH-quinone oxidoreductase subunit K: CUC49_11890; NADH-quinone oxidoreductase subunit L: CUC49_11885; NADH-quinone oxidoreductase subunit M: CUC49_11880; NADH-quinone oxidoreductase subunit N: CUC49_11875; NADH-quinone oxidoreductase subunit C/D: CUC49_11925.
- D-Ribose 5-phosphate <=> 5-Phospho-alpha-D-ribose 1-diphosphate. ATP + D-Ribose 5-phosphate <=> AMP + 5-Phospho-alpha-D-ribose 1-diphosphate (R01049, EC 2.7.6.1). Catalysed by ribose-phosphate pyrophosphokinase: CUC49_09200.
- 2-Oxoadipate <=> Glutaryl-CoA. 2-Oxoadipate + CoA + NAD+ <=> Glutaryl-CoA + CO2 + NADH + H+ (R01933, EC 1.2.1.-). Catalysed by dihydrolipoyl dehydrogenase: lpdA; 2-oxoglutarate dehydrogenase E2 component (dihydrolipoamide succinyltransferase): CUC49_03340.
- Malonyl-[acyl-carrier protein] + Hexadecanoyl-[acp] <=> 3-Oxostearoyl-[acp]. Hexadecanoyl-[acp] + Malonyl-[acyl-carrier protein] <=> 3-Oxostearoyl-[acp] + Acyl-carrier protein + CO2 (R07762, EC 2.3.1.179, 2.3.1.41). Catalysed by 3-oxoacyl-[acyl-carrier-protein] synthase I: CUC49_12135, CUC49_17960; 3-oxoacyl-[acyl-carrier-protein] synthase II: CUC49_10695, CUC49_17975.
- 3-Oxostearoyl-[acp] <=> (3R)-3-Hydroxyoctadecanoyl-[acyl-carrier protein]. 3-Oxostearoyl-[acp] + NADPH + H+ <=> (3R)-3-Hydroxyoctadecanoyl-[acyl-carrier protein] + NADP+ (R07763, EC 1.1.1.100). Catalysed by 3-oxoacyl-[acyl-carrier protein] reductase: CUC49_10705, CUC49_17970.
- (3R)-3-Hydroxyoctadecanoyl-[acyl-carrier protein] <=> (2E)-Octadecenoyl-[acp]. (3R)-3-Hydroxyoctadecanoyl-[acyl-carrier protein] <=> (2E)-Octadecenoyl-[acp] + H2O (R07764, EC 2.3.1.-, 4.2.1.-). Catalysed by 3-hydroxyacyl-[acyl-carrier-protein] dehydratase: fabZ.

Name of this pathway: Metabolic pathways - Citrobacter pasteurii
KEGG pathway cpar01100
